sMtb_sbml_2 (erolkavvas/iEK1011_materials): Amino sugar and nucleotide sugar metabolism
Organism: Mycobacterium tuberculosis H37Rv
6 reactions and 4 genes.

1. R00660, EC 2.5.1.7
   Phosphoenolpyruvate + UDP-N-acetyl-D-glucosamine <=> Orthophosphate + UDP-N-acetyl-3-(1-carboxyvinyl)-D-glucosamine  (cytoplasm)
   Genes: murA [Rv1315]

2. R03192, EC 1.1.1.158
   H+ + NADPH + UDP-N-acetyl-3-(1-carboxyvinyl)-D-glucosamine => NADP+ + UDP-N-acetylmuramate  (cytoplasm)
   Genes: murB [Rv0482]

3. R02060, EC 5.4.2.10
   alpha-D-Glucosamine 1-phosphate <=> D-Glucosamine 6-phosphate  (cytoplasm)
   Genes: pgmA [Rv3068c]

4. R00765, EC 3.5.99.6
   Water + D-Glucosamine 6-phosphate <=> NH3 + D-Fructose 6-phosphate  (cytoplasm)

5. R02059, EC 3.5.1.25
   Water + N-Acetyl-D-glycosamine 6-phosphate <=> Acetate + D-Glucosamine 6-phosphate  (cytoplasm)
   Genes: nagA [Rv3332]

6. R05332, EC 2.3.1.157
   Acetyl-CoA + alpha-D-Glucosamine 1-phosphate <=> Coenzyme A + N-Acetyl-alpha-D-glucosamine 1-phosphate  (cytoplasm)

Genes: murB, murA, pgmA, nagA